Phenylalanine, tyrosine and tryptophan biosynthesis in Wolbachia pipientis wMel
Subsystem of Path2Models BMID000000141406, a genome-scale metabolic model of Wolbachia pipientis wMel. It holds 24 reactions and 3 genes.
The model assigns no subsystems; reactions are grouped by the KEGG pathway of their KEGG reaction, so a group may be only a fragment of its pathway. Arrows are two-way because the pipeline did not curate directions.

reaction | equation | compartment | EC | gene rule | PMID
MNXR32524_i: L-tyrosine:2-oxoglutarate aminotransferase | 2-oxoglutarate + L-tyrosine zwitterion <=> 3-(4-hydroxyphenyl)pyruvate + L-glutamate | intracellular | 2.6.1.1, 2.6.1.5, 2.6.1.57, 2.6.1.9 | WD1029 or MetaCyc_FBGN0030558_MONOMER | -
MNXR14134_i: L-Tyrosine:oxygen oxidoreductase (deaminating) | H(+) + H2O + dioxygen + L-tyrosine zwitterion <=> H(+) + NH4(+) + 3-(4-hydroxyphenyl)pyruvate + hydrogen peroxide | intracellular | 1.4.3.2 | WD1029 | -
MNXR18726_i: L-tyrosine:pyruvate aminotransferase | pyruvate + L-tyrosine zwitterion <=> 3-(4-hydroxyphenyl)pyruvate + L-alanine zwitterion | intracellular | 2.6.1.58 | WD1029 | -
MNXR4402_i: Prephenate:NAD+ oxidoreductase(decarboxylating) | prephenate + NAD(+) <=> NADH(2-) + CO(2) + 3-(4-hydroxyphenyl)pyruvate | intracellular | 1.3.1.12, 1.3.1.43, 1.3.1.52 | - | -
MNXR3091_i: 1-(2-Carboxyphenylamino)-1-deoxy-D-ribulose-5-phosphate carboxy-lyase(cyclizing) | H(+) + 1-(2-carboxylatophenylamino)-1-deoxy-D-ribulose 5-phosphate(3-) <=> CO(2) + H2O + (1S,2R)-1-C-(indol-3-yl)glycerol 3-phosphate(2-) | intracellular | 4.1.1.48 | - | -
MNXR5141_i: (1S,2R)-1-C-(indol-3-yl)glycerol 3-phosphate D-glyceraldehyde-3-phosphate-lyase | indole + D-glyceraldehyde 3-phosphate <=> (1S,2R)-1-C-(indol-3-yl)glycerol 3-phosphate(2-) | intracellular | 4.1.2.8, 4.2.1.20 | - | -
MNXR4404_i: prephenate hydro-lyase (decarboxylating; phenylpyruvate-forming) | H(+) + prephenate <=> CO(2) + H2O + keto-phenylpyruvate | intracellular | 1.3.1.12, 4.2.1.51, 4.2.1.91 | MetaCyc_FBGN0032593_MONOMER | -
MNXR32168_i: L-Phenylalanine:2-oxoglutarate aminotransferase | 2-oxoglutarate + L-phenylalanine <=> keto-phenylpyruvate + L-glutamate | intracellular | 2.6.1.1, 2.6.1.24, 2.6.1.42, 2.6.1.5, 2.6.1.57, 2.6.1.58, 2.6.1.60, 2.6.1.7, 2.6.1.9 | WD1029 or MetaCyc_FBGN0030558_MONOMER | -
MNXR32743_i: Chorismate pyruvate-lyase (amino-accepting) | H(+) + anthranilate + pyruvate + L-glutamate <=> chorismate(2-) + L-glutamine zwitterion | intracellular | 4.1.3.27 | - | -
MNXR1159_i: Chorismate pyruvatemutase | chorismate(2-) <=> prephenate | intracellular | 5.4.99.5 | - | -
MNXR1160_i: 5-O-(1-Carboxyvinyl)-3-phosphoshikimate phosphate-lyase (chorismate-forming) | chorismate(2-) + phosphate <=> 5-O-(1-carboxylatovinyl)-3-phosphonatoshikimate | intracellular | 4.2.3.5 | - | -
MNXR4464_i: Phosphoenolpyruvate:3-phosphoshikimate 5-O-(1-carboxyvinyl)-transferase | 3-phosphoshikimate + phosphoenolpyruvate <=> 5-O-(1-carboxylatovinyl)-3-phosphonatoshikimate + phosphate | intracellular | 2.5.1.19 | - | -
MNXR7121_i: L-phenylalanine:NAD+ oxidoreductase (deaminating) | H2O + NAD(+) + L-phenylalanine <=> H(+) + NADH(2-) + NH4(+) + keto-phenylpyruvate | intracellular | 1.4.1.20, 1.4.1.9 | WD1029 | -
MNXR10200_i: L-Phenylalanine:oxygen oxidoreductase (deaminating) | H2O + dioxygen + L-phenylalanine <=> NH4(+) + keto-phenylpyruvate + hydrogen peroxide | intracellular | 1.4.3.2 | WD1029 | -
MNXR8072_i: L-phenylalanine:pyruvate aminotransferase | pyruvate + L-phenylalanine <=> keto-phenylpyruvate + L-alanine zwitterion | intracellular | 2.6.1.58 | WD1029 | -
MNXR55233_i: 3-Dehydroquinate hydro-lyase | H2O + 3-Dehydroshikimate <=> (-)-3-dehydroquinate | intracellular | 4.2.1.10 | - | -
MNXR1594_i: 2-Dehydro-3-deoxy-D-arabino-heptonate 7-phosphate phosphate-lyase (cyclyzing) | (-)-3-dehydroquinate + phosphate <=> 7-phospho-2-dehydro-3-deoxy-D-arabino-heptonate | intracellular | 4.2.3.4, 4.6.1.3 | - | -
MNXR1486_i: Phosphoenolpyruvate:D-erythrose-4-phosphate C-(1-carboxyvinyl)transferase (phosphate hydrolysing, 2-carboxy-2-oxoethyl-forming) | H2O + D-erythrose 4-phosphate(2-) + phosphoenolpyruvate <=> 7-phospho-2-dehydro-3-deoxy-D-arabino-heptonate + phosphate | intracellular | 2.5.1.54, 4.1.2.15 | - | -
MNXR5140_i: L-serine hydro-lyase (adding indole; L-tryptophan-forming) | H2O + L-tryptophan zwitterion <=> indole + L-serine | intracellular | 4.2.1.122, 4.2.1.20 | - | -
MNXR55917_i: Shikimate:NADP+ 3-oxidoreductase | H(+) + NADPH + 3-Dehydroshikimate <=> NADP(+) + shikimate | intracellular | 1.1.1.25, 1.1.1.282 | - | -
MNXR4842_i: ATP:shikimate 3-phosphotransferase | H(+) + 3-phosphoshikimate + ADP <=> ATP + shikimate | intracellular | 2.7.1.71 | - | -
MNXR55234_i: 3-dehydroshikimate hydro-lyase | 3-Dehydroshikimate <=> H2O + 3,4-dihydroxybenzoate | intracellular | 4.2.1.118 | - | -
MNXR55047_i: N-(5-Phospho-D-ribosyl)anthranilate:pyrophosphate phosphoribosyl-transferase | anthranilate + 5-phosphoribosyl diphosphate <=> diphosphate(3-) + N-(5-phosphonato-beta-D-ribosyl)anthranilate | intracellular | 2.4.2.18 | - | -
MNXR4422_i: N-(5-Phospho-beta-D-ribosyl)anthranilate ketol-isomerase | N-(5-phosphonato-beta-D-ribosyl)anthranilate <=> 1-(2-carboxylatophenylamino)-1-deoxy-D-ribulose 5-phosphate(3-) | intracellular | 5.3.1.24 | - | -

Genes: WD1029, MetaCyc_FBGN0030558_MONOMER, MetaCyc_FBGN0032593_MONOMER